Path2Models BMID000000141809: Glutathione metabolism
Organism: Pseudoalteromonas haloplanktis (strain TAC 125)
21 reactions and 43 genes.
The model assigns no subsystems; reactions are grouped by the KEGG pathway of their KEGG reaction, so a group may be only a fragment of its pathway. Arrows are two-way because the pipeline did not curate directions.

reaction | equation | compartment | EC | gene rule | PMID
MNXR2793_i: 6-phospho-D-gluconate:NADP+ 2-oxidoreductase (decarboxylating) | CO(2) + D-ribulose 5-phosphate(2-) + NADPH <=> 6-phosphonatooxy-D-gluconate + NADP(+) | intracellular | 1.1.1.-, 1.1.1.44 | PSHAa1407 or MetaCyc_GJIU_1441_MONOMER | -
MNXR2456_i: D-glucose-6-phosphate:NADP+ 1-oxidoreductase | H(+) + 6-O-phosphono-D-glucono-1,5-lactone + NADPH <=> NADP(+) + beta-D-glucose 6-phosphate(2-) | intracellular | 1.1.1.49 | PSHAa1140 or MetaCyc_GJIU_1173_MONOMER | -
MNXR31729_i: Isocitrate:NADP+ oxidoreductase (decarboxylating) | CO(2) + 2-oxoglutarate + NADPH <=> NADP(+) + isocitrate(3-) | intracellular | 1.1.1.42 | PSHAa1303 or PSHAa1727 or PSHAb0465 | -
MNXR2826_i: glutathione:NADP+ oxidoreductase | H(+) + glutathione disulfide(2-) + NADPH <=> NADP(+) + 2 glutathione | intracellular | 1.6.4.2, 1.8.1.7 | PSHAa0360 or MetaCyc_GJIU_365_MONOMER | -
MNXR2828_i: glutathione:hydrogen-peroxide oxidoreductase | hydrogen peroxide + 2 glutathione <=> glutathione disulfide(2-) + 2 H2O | intracellular | 1.11.1.9 | PSHAa0062 or PSHAa1253 or PSHAa2487 or MetaCyc_GJIU_64_MONOMER or MetaCyc_GJIU_1287_MONOMER or MetaCyc_GJIU_2542_MONOMER | -
MNXR59453_i: glutathione:lipid-hydroperoxide oxidoreductase | lipid + glutathione disulfide(2-) + 2 H2O <=> alkyl hydroperoxide + 2 glutathione | intracellular | 1.11.1.12 | MetaCyc_GJIU_64_MONOMER | -
MNXR2832_i: gamma-L-glutamyl-L-cysteine:glycine ligase (ADP-forming) | H(+) + glutathione + ADP + phosphate <=> glycine + ATP + L-gamma-glutamyl-L-cysteinate(1-) | intracellular | 6.3.2.3 | PSHAa2599 or MetaCyc_GJIU_2632_MONOMER or MetaCyc_GJIU_2654_MONOMER | -
MNXR32879_i: L-glutamate:L-cysteine gamma-ligase (ADP-forming) | H(+) + L-gamma-glutamyl-L-cysteinate(1-) + ADP + phosphate <=> ATP + L-cysteine zwitterion + L-glutamate | intracellular | 6.3.2.2 | PSHAa0937 or PSHAb0107 or MetaCyc_GJIU_3180_MONOMER or MetaCyc_GJIU_944_MONOMER | -
MNXR718_i: L-cysteinylglycine dipeptidase | H2O + L-cysteinylglycine <=> glycine + L-cysteine zwitterion | intracellular | 3.4.11.1, 3.4.11.2, 3.4.11.23, 3.4.13.-, 3.4.13.18, 3.4.13.3 | PSHAa1676 or PSHAa1484 or PSHAa2388 or PSHAa2423 or PSHAb0302 or PSHAa0608 or PSHAa2204 or MetaCyc_GJIU_1709_MONOMER | -
MNXR15854_i: R04951 | H2O + R-S-Cysteinylglycine <=> S-alkyl-L-cysteine + glycine | intracellular | 3.4.11.1, 3.4.11.2, 3.4.11.23, 3.4.13.- | PSHAa1676 or PSHAa1484 or PSHAa2388 or PSHAa2423 or PSHAb0302 or PSHAa0608 or PSHAa2204 | -
MNXR48635_i: (5-Glutamyl)-peptide:amino-acid 5-glutamyltransferase | H2O + R-S-Glutathione <=> H(+) + R-S-Cysteinylglycine + L-glutamate | intracellular | 2.3.2.2 | PSHAa1566 | -
MNXR31648_i: glutathione gamma-glutamylaminopeptidase | H2O + glutathione <=> L-cysteinylglycine + L-glutamate | intracellular | 2.3.2.2, 3.4.11.4, 3.4.19.13 | PSHAa1566 | -
MNXR54737_i: glutathione:L-amino-acid 5-glutamyltransferase | H(+) + an L-amino acid + glutathione <=> 5-L-glutamyl amino acid + L-cysteinylglycine | intracellular | 2.3.2.2 | PSHAa1566 or MetaCyc_GJIU_1599_MONOMER | -
MNXR54280_i: (5-L-Glutamyl)-L-amino-acid 5-glutamyltransferase (cyclizing) | H(+) + an L-amino acid + 5-oxo-L-prolinate <=> 5-L-glutamyl amino acid | intracellular | 2.3.2.4 | - | -
MNXR33124_i: 5-oxo-L-proline amidohydrolase (ATP-hydrolysing) | 2 H2O + ATP + 5-oxo-L-prolinate <=> H(+) + ADP + L-glutamate + phosphate | intracellular | 3.5.2.9 | - | -
MNXR51629_i: RX:glutathione R-transferase | hexyl group + R-S-Glutathione <=> glutathione + RX | intracellular | 2.5.1.18 | PSHAa0526 or PSHAa2489 or PSHAb0017 | -
MNXR2823_i: gamma-L-glutamyl-L-cysteinyl-glycine:spermidine ligase (ADP-forming) | H(+) + glutathionylspermidinium(2+) + ADP + phosphate <=> spermidine(3+) + ATP + glutathione | intracellular | 6.3.1.8, 6.3.1.9 | PSHAa2455 | -
MNXR2822_i: gamma-L-glutamyl-L-cysteinyl-glycine:spermidine amidase | spermidine(3+) + glutathione <=> glutathionylspermidinium(2+) + H2O | intracellular | 3.5.1.-, 3.5.1.78 | PSHAa2455 or MetaCyc_GJIU_2511_MONOMER | -
MNXR4892_i: S-adenosylmethioninamine:putrescine 3-aminopropyltransferase | H(+) + spermidine(3+) + 5'-S-methyl-5'-thioadenosine <=> putrescine + S-adenosylmethioninaminium | intracellular | 2.5.1.16 | PSHAa0040 or PSHAa2847 or PSHAb0034 or MetaCyc_GJIU_3109_MONOMER or MetaCyc_GJIU_41_MONOMER or MetaCyc_GJIU_2896_MONOMER | -
MNXR4895_i: S-adenosylmethioninamine:spermidine 3-aminopropyltransferase | H(+) + 5'-S-methyl-5'-thioadenosine + spermine(4+) <=> spermidine(3+) + S-adenosylmethioninaminium | intracellular | 2.5.1.16, 2.5.1.22 | PSHAa0040 or PSHAa2847 or PSHAb0034 | -
MNXR60752_i: S-adenosylmethioninamine:cadaverine 3-aminopropyltransferase | H(+) + 5'-S-methyl-5'-thioadenosine + aminopropylcadaverine <=> S-adenosylmethioninaminium + cadaverine | intracellular | 2.5.1.16 | PSHAa0040 or PSHAa2847 or PSHAb0034 | -

Genes: PSHAa1407, MetaCyc_GJIU_1441_MONOMER, PSHAa1140, MetaCyc_GJIU_1173_MONOMER, PSHAa0040, PSHAa2847, PSHAb0034, MetaCyc_GJIU_3109_MONOMER, MetaCyc_GJIU_41_MONOMER, MetaCyc_GJIU_2896_MONOMER, PSHAa1676, PSHAa1484, PSHAa2388, PSHAa2423, PSHAb0302, PSHAa0608, PSHAa2204, PSHAa1566, PSHAa0062, PSHAa1253, PSHAa2487, MetaCyc_GJIU_64_MONOMER, MetaCyc_GJIU_1287_MONOMER, MetaCyc_GJIU_2542_MONOMER, PSHAa1303, PSHAa1727, PSHAb0465, PSHAa2599, MetaCyc_GJIU_2632_MONOMER, MetaCyc_GJIU_2654_MONOMER, PSHAa0937, PSHAb0107, MetaCyc_GJIU_3180_MONOMER, MetaCyc_GJIU_944_MONOMER, MetaCyc_GJIU_1709_MONOMER, MetaCyc_GJIU_1599_MONOMER, PSHAa0526, PSHAa2489, PSHAb0017, PSHAa2455, MetaCyc_GJIU_2511_MONOMER, PSHAa0360, MetaCyc_GJIU_365_MONOMER